One subsystem of S1SBMLmodel (MolecularBioinformatics/NAD-GSMM), a genome-scale metabolic model of Homo sapiens: 3 reactions and 4 genes.

reaction | equation | compartment | EC | gene rule | PMID
G6PPer alpha-D-Glucose 6-phosphate + H2O --> alpha-D-Glucose + Orthophosphate | D-Glucose 6-phosphate + H2O => D-Glucose + Orthophosphate | unknownCompartment1 | 3.1.3.9 | G6PC1 | - Closed in the default model.
FBP beta-D-Fructose 1,6-bisphosphate + H2O --> beta-D-Fructose 6-phosphate + Orthophosphate | D-Fructose 1,6-bisphosphate + H2O => D-Fructose 6-phosphate + Orthophosphate | unknownCompartment1 | 3.1.3.11 | FBP1 or FBP2 | - Closed in the default model.
PEPCK GTP + oxaloacetate --> GDP + phosphoenolpyruvate + CO2 | GTP + Oxaloacetate => CO2 + GDP + Phosphoenolpyruvate | unknownCompartment1 | 4.1.1.32 | PCK1 | -

Genes: G6PC1, FBP1, FBP2, PCK1

Subsystem: Gluconeogenesis